CMP-N-acetylneuraminate biosynthesis I (eukaryotes) in an organism or community that the file does not name
Subsystem of CFT073 (PaulineGHG/aucomana), a genome-scale metabolic model of an organism or community that the file does not name. It holds 3 reactions and 4 genes.

- N-Acetyl-D-mannosamine + ATP → H+ + N-acetyl-D-mannosamine 6-phosphate + ADP in the cytosol. ATP:N-acyl-D-mannosamine 6-phosphotransferase, encoded by c3638 and c3976.
- N-acetyl-β-neuraminate 9-phosphate + H2O → N-acetyl-β-neuraminate + phosphate in the cytosol. N-Acetylneuraminate 9-phosphate phosphohydrolase, encoded by c3958.
- N-acetyl-β-neuraminate + CTP → CMP-N-acetyl-β-neuraminate + diphosphate in the cytosol. CTP:N-acylneuraminate cytidylyltransferase, encoded by c3689.

Genes: c3638, c3976, c3958, c3689